One subsystem of iJN678 (mtefagh/sparseQFCA.jl), a genome-scale metabolic model of an organism or community that the file does not name: 3 reactions and 25 genes.
The model file names no subsystems; reactions are grouped by the subsystem or pathway that their identifiers have in BiGG, VMH, KEGG or MetaCyc, so a group may be only a fragment of its pathway.

- 0.000223 10-Formyltetrahydrofolate [cytosol] + 1.35003e-13 2-Hydroxy-3-oxopropanoate [cytosol] + 0.188106 3-(4-Hydroxyphenyl)pyruvate [cytosol] + 0.000223 5-Methyltetrahydrofolate [cytosol] + 0.000279 Acetyl-CoA [cytosol] + 0.000223 Adenosylcobalamin [cytosol] + 0.39075 L-Alanine [cytosol] + 0.000223 S-Adenosyl-L-methionine [cytosol] + 0.23195 L-Arginine [cytosol] + 0.18658 L-Asparagine [cytosol] + 0.23149 L-Aspartate [cytosol] + 41.0097 ATP C10H12N5O13P3 [cytosol] + 0.00026324 Alpha-Tocopherol [cytosol] + 1.4478e-05 Beta-Tocopherol [cytosol] + 0.004512 Calcium [cytosol] + 0.0034222 Beta-Carotene [cytosol] + 0.021191 Chlorophyll a [cytosol] + 0.000223 Chorismate [cytosol] + 0.0001675 CoA [cytosol] + 0.0030293 Co2+ [cytosol] + 0.1241 CTP C9H12N3O14P3 [cytosol] + 0.003008 Copper [cytosol] + 0.045834 L-Cysteine [cytosol] + 0.026311 DATP C10H12N5O12P3 [cytosol] + 0.024022 DCTP C9H12N3O13P3 [cytosol] + 0.020767 Digalactosyl-diacylglycerol(n-C16) [cytosol] + 0.0015338 Digalactosyl-diacylglycerol(n-C16 1) [cytosol] + 0.0003552 Digalactosyl-diacylglycerol(n-C18 0) [cytosol] + 0.00046418 Digalactosyl-diacylglycerol(n-C18 1) [cytosol] + 0.00046418 Digalactosyl-diacylglycerol(n-C18 1) [cytosol] + 0.0053017 Digalactosyl-diacylglycerol(n-C18 2) [cytosol] + 0.011532 Digalactosyl-diacylglycerol(n-C18 3) [cytosol] + 0.00015136 Digalactosyl-diacylglycerol(n-C18 3) [cytosol] + 0.00062563 Digalactosyl-diacylglycerol(n-C18 4) [cytosol] + 0.024092 DGTP C10H12N5O13P3 [cytosol] + 0.00022376 Delta-Tocopherol [cytosol] + 0.026402 DTTP C10H13N2O14P3 [cytosol] + 0.0025182 Echinenone [cytosol] + 0.0002233 FAD [cytosol] + 0.006816 Fe2+ [cytosol] + 0.006816 Iron (Fe3+) [cytosol] + 0.0016142 Gamma-Carotene [cytosol] + 0.25602 L-Glutamine [cytosol] + 0.466816 L-Glutamate [cytosol] + 0.33982 Glycine [cytosol] + 0.000223 Reduced glutathione [cytosol] + 1.4478e-05 Gamma-Tocopherol [cytosol] + 0.13259 GTP C10H12N5O14P3 [cytosol] + 66.7447 H2O [cytosol] + 1.46757 H+ [periplasm] + 0.000223 Heme A C49H55FeN4O6 [cytosol] + 0.000223 Heme O C49H56FeN4O5 [cytosol] + 0.085649 L-Histidine [cytosol] + 0.28889 L-Isoleucine [cytosol] + 0.1692 Potassium [cytosol] + 0.52501 L-Leucine [cytosol] + 0.025228 Lipid A Disaccharide [cytosol] + 0.1926 L-Lysine [cytosol] + 3.1267e-05 Malonyl CoA C24H33N7O19P3S [cytosol] + 0.090279 L-Methionine [cytosol] + 0.0075733 Magnesium [cytosol] + 0.030329 1,2-Diacyl-3-beta-D-galactosyl-sn-glycerol (n-C16) [cytosol] + 0.0017653 1,2-Diacyl-3-beta-D-galactosyl-sn-glycerol (n-C16 1) [cytosol] + 7.8137e-05 1,2-Diacyl-3-beta-D-galactosyl-sn-glycerol (n-C18 0) [cytosol] + 0.00072349 1,2-Diacyl-3-beta-D-galactosyl-sn-glycerol (n-C18 1) [cytosol] + 0.00072349 1,2-Diacyl-3-beta-D-galactosyl-sn-glycerol (n-C18 1) [cytosol] + 0.0096572 1,2-Diacyl-3-beta-D-galactosyl-sn-glycerol (n-C18 2) [cytosol] + 0.014397 1,2-Diacyl-3-beta-D-galactosyl-sn-glycerol (n-C18 3) [cytosol] + 7.2349e-05 1,2-Diacyl-3-beta-D-galactosyl-sn-glycerol (n-C18 3) [cytosol] + 0.00043409 1,2-Diacyl-3-beta-D-galactosyl-sn-glycerol (n-C18 4) [cytosol] + 0.0002233 5,10-Methylenetetrahydrofolate [cytosol] + 0.003029 Manganese [cytosol] + 0.0030293 Molybdate [cytosol] + 0.003787 Sodium [cytosol] + 0.0017867 NAD+ [cytosol] + 4.4667e-05 NADH [cytosol] + 11.1322 NADPH [cytosol] + 0.025228 Peptidoglycan subunit of Synechocystis sp. PCC8603 [periplasm] + 0.0079965 Phosphatidylglycerol (dihexadecanoyl, n-C16:0) [cytosol] + 0.00013632 Phosphatidylglycerol (dihexadec-9-enoyl, n-C16:1) [cytosol] + 0.00027416 Phosphatidylglycerol (dioctadecanoyl, n-C18:0) [cytosol] + 0.00051025 Phosphatidylglycerol (dioctadec-9-enoyl, n-C18 1) [cytosol] + 0.00051025 Phosphatidylglycerol (dioctadec-11-enoyl, n-C18:1) [cytosol] + 0.0051823 Phosphatidylglycerol (dioctadec-9-12-dienoyl, n-C18 2) [cytosol] + 1e-06 Phosphatidylglycerol (dioctadec-6-9-12-trienoyl, n-C18 3) [cytosol] + 0.0012947 Phosphatidylglycerol (dioctadec-9-12-15-trienoyl, n-C18 3) [cytosol] + 1e-06 Phosphatidylglycerol (dioctadec-6-9-12-15-tetraenoyl, n-C18 4) [cytosol] + 0.18473 L-Phenylalanine [cytosol] + 0.00022333 Protoheme C34H30FeN4O4 [cytosol] + 0.0016444 Phylloquinone [cytosol] + 315 Plastoquinone [thylakoid lumen] + 0.23611 L-Proline [cytosol] + 1.77636e-15 5-Phospho-alpha-D-ribose 1-diphosphate [cytosol] + 0.03327 Putrescine [cytosol] + 0.0546697 D-Ribulose 1,5-bisphosphate [cytosol] + 0.00022333 Riboflavin C17H20N4O6 [cytosol] + 22.3386 Sedoheptulose 1,7-bisphosphate [cytosol] + 1.222 L-Serine [cytosol] + 0.003787 Sulfate [cytosol] + 1.46757 Spermidine [periplasm] + 0.023887 Sulfoquinovosyldiacylglycerol (n-C16 0) [cytosol] + 0.0027596 Sulfoquinovosyldiacylglycerol (n-C16 1) [cytosol] + 0.00052434 Sulfoquinovosyldiacylglycerol (n-C18 0) [cytosol] + 0.0030684 Sulfoquinovosyldiacylglycerol (n-C18 1) [cytosol] + 0.0030684 Sulfoquinovosyldiacylglycerol (n-C18 1) [cytosol] + 0.0081564 Sulfoquinovosyldiacylglycerol (n-C18 2) [cytosol] + 0.00025246 Sulfoquinovosyldiacylglycerol (n-C18 3) [cytosol] + 0.00034956 Sulfoquinovosyldiacylglycerol (n-C18 3) [cytosol] + 1e-06 Sulfoquinovosyldiacylglycerol (n-C18 4) [cytosol] + 315 Succinate [cytosol] + 9.8267e-05 Succinyl-CoA [cytosol] + 66.2836 Sucrose C12H22O11 [extracellular space] + 0.00022333 5,6,7,8-Tetrahydrofolate [cytosol] + 0.25278 L-Threonine [cytosol] + 11.1319 Oxidized thioredoxin [cytosol] + 0.071297 L-Tryptophan [cytosol] + 5.353e-05 Undecaprenyl diphosphate [cytosol] + 1.77636e-15 Uracil [cytosol] + 8.07801 Urea CH4N2O [cytosol] + 5.22249e-13 Urea CH4N2O [extracellular space] + 0.13735 UTP C9H11N2O15P3 [cytosol] + 0.31019 L-Valine [cytosol] + 0.0029056 Zeaxanthin [cytosol] + 1.66354 Zinc [periplasm] => 0.109339 3-Phospho-D-glycerate [cytosol] + 40.8735 ADP C10H12N5O10P2 [cytosol] + 0.188106 2-Oxoglutarate [cytosol] + 8.02334 CO2 [cytosol] + 315 Fumarate [cytosol] + 1.35003e-13 (R)-Glycerate [cytosol] + 15.1626 H+ [cytosol] + 11.1317 NADP+ [cytosol] + 17.0995 Ammonium [cytosol] + 63.2083 Phosphate [cytosol] + 0.63107 Diphosphate [cytosol] + 315 Plastoquinol [thylakoid lumen] + 0.954869 Pyruvate [cytosol] + 22.3386 Sedoheptulose 7-phosphate [cytosol] + 1.46082 Spermidine [cytosol] + 4.70137e-08 Sucrose C12H22O11 [cytosol] + 66.2836 Sucrose C12H22O11 [periplasm] + 11.1319 Reduced thioredoxin [cytosol] + 0.0538456 L-Tyrosine [cytosol] + 1.77636e-15 UMP C9H11N2O9P [cytosol] + 5.22249e-13 Urea CH4N2O [periplasm] + 1.66053 Zinc [cytosol]. Heterotrophic Biomass Ecuation, encoded by rbcL and rbcS and glpX and ilvA and frdA and sdhB and ggtA and slr0529 and slr0530 and slr0531 and slr0600 and mmsB and sll0480 and upp and ureA and ureB and ureC and ureD and ureE and ureF and ureG and slr0798 and slr2044 and slr2045 and zntC.
- 0.000223 10-Formyltetrahydrofolate [cytosol] + 0.201814 2-Hydroxy-3-oxopropanoate [cytosol] + 0.355513 3-(4-Hydroxyphenyl)pyruvate [cytosol] + 0.000223 5-Methyltetrahydrofolate [cytosol] + 0.000279 Acetyl-CoA [cytosol] + 0.000223 Adenosylcobalamin [cytosol] + 0.39075 L-Alanine [cytosol] + 0.000223 S-Adenosyl-L-methionine [cytosol] + 0.23195 L-Arginine [cytosol] + 0.18658 L-Asparagine [cytosol] + 0.23149 L-Aspartate [cytosol] + 38.5262 ATP C10H12N5O13P3 [cytosol] + 0.00026324 Alpha-Tocopherol [cytosol] + 1.4478e-05 Beta-Tocopherol [cytosol] + 0.004512 Calcium [cytosol] + 0.0034222 Beta-Carotene [cytosol] + 0.021191 Chlorophyll a [cytosol] + 0.000223 Chorismate [cytosol] + 0.0001675 CoA [cytosol] + 0.0030293 Co2+ [cytosol] + 0.1241 CTP C9H12N3O14P3 [cytosol] + 0.003008 Copper [cytosol] + 0.045834 L-Cysteine [cytosol] + 0.026311 DATP C10H12N5O12P3 [cytosol] + 0.024022 DCTP C9H12N3O13P3 [cytosol] + 0.020767 Digalactosyl-diacylglycerol(n-C16) [cytosol] + 0.0015338 Digalactosyl-diacylglycerol(n-C16 1) [cytosol] + 0.0003552 Digalactosyl-diacylglycerol(n-C18 0) [cytosol] + 0.00046418 Digalactosyl-diacylglycerol(n-C18 1) [cytosol] + 0.00046418 Digalactosyl-diacylglycerol(n-C18 1) [cytosol] + 0.0053017 Digalactosyl-diacylglycerol(n-C18 2) [cytosol] + 0.011532 Digalactosyl-diacylglycerol(n-C18 3) [cytosol] + 0.00015136 Digalactosyl-diacylglycerol(n-C18 3) [cytosol] + 0.00062563 Digalactosyl-diacylglycerol(n-C18 4) [cytosol] + 0.024092 DGTP C10H12N5O13P3 [cytosol] + 0.00022376 Delta-Tocopherol [cytosol] + 0.026402 DTTP C10H13N2O14P3 [cytosol] + 0.0025182 Echinenone [cytosol] + 0.0002233 FAD [cytosol] + 0.006816 Fe2+ [cytosol] + 0.006816 Iron (Fe3+) [cytosol] + 0.0016142 Gamma-Carotene [cytosol] + 0.25602 L-Glutamine [cytosol] + 0.634223 L-Glutamate [cytosol] + 0.33982 Glycine [cytosol] + 0.000223 Reduced glutathione [cytosol] + 1.4478e-05 Gamma-Tocopherol [cytosol] + 0.13259 GTP C10H12N5O14P3 [cytosol] + 61.6434 H2O [cytosol] + 1.36779e-13 H+ [periplasm] + 0.000223 Heme A C49H55FeN4O6 [cytosol] + 0.000223 Heme O C49H56FeN4O5 [cytosol] + 0.085649 L-Histidine [cytosol] + 0.28889 L-Isoleucine [cytosol] + 0.1692 Potassium [cytosol] + 0.52501 L-Leucine [cytosol] + 0.025228 Lipid A Disaccharide [cytosol] + 0.1926 L-Lysine [cytosol] + 3.1267e-05 Malonyl CoA C24H33N7O19P3S [cytosol] + 0.090279 L-Methionine [cytosol] + 0.0075733 Magnesium [cytosol] + 0.030329 1,2-Diacyl-3-beta-D-galactosyl-sn-glycerol (n-C16) [cytosol] + 0.0017653 1,2-Diacyl-3-beta-D-galactosyl-sn-glycerol (n-C16 1) [cytosol] + 7.8137e-05 1,2-Diacyl-3-beta-D-galactosyl-sn-glycerol (n-C18 0) [cytosol] + 0.00072349 1,2-Diacyl-3-beta-D-galactosyl-sn-glycerol (n-C18 1) [cytosol] + 0.00072349 1,2-Diacyl-3-beta-D-galactosyl-sn-glycerol (n-C18 1) [cytosol] + 0.0096572 1,2-Diacyl-3-beta-D-galactosyl-sn-glycerol (n-C18 2) [cytosol] + 0.014397 1,2-Diacyl-3-beta-D-galactosyl-sn-glycerol (n-C18 3) [cytosol] + 7.2349e-05 1,2-Diacyl-3-beta-D-galactosyl-sn-glycerol (n-C18 3) [cytosol] + 0.00043409 1,2-Diacyl-3-beta-D-galactosyl-sn-glycerol (n-C18 4) [cytosol] + 0.0002233 5,10-Methylenetetrahydrofolate [cytosol] + 0.003029 Manganese [cytosol] + 0.0030293 Molybdate [cytosol] + 0.003787 Sodium [cytosol] + 0.201859 NADH [cytosol] + 0.482711 NADPH [cytosol] + 0.025228 Peptidoglycan subunit of Synechocystis sp. PCC8603 [periplasm] + 0.0079965 Phosphatidylglycerol (dihexadecanoyl, n-C16:0) [cytosol] + 0.00013632 Phosphatidylglycerol (dihexadec-9-enoyl, n-C16:1) [cytosol] + 0.00027416 Phosphatidylglycerol (dioctadecanoyl, n-C18:0) [cytosol] + 0.00051025 Phosphatidylglycerol (dioctadec-9-enoyl, n-C18 1) [cytosol] + 0.00051025 Phosphatidylglycerol (dioctadec-11-enoyl, n-C18:1) [cytosol] + 0.0051823 Phosphatidylglycerol (dioctadec-9-12-dienoyl, n-C18 2) [cytosol] + 1e-06 Phosphatidylglycerol (dioctadec-6-9-12-trienoyl, n-C18 3) [cytosol] + 0.0012947 Phosphatidylglycerol (dioctadec-9-12-15-trienoyl, n-C18 3) [cytosol] + 1e-06 Phosphatidylglycerol (dioctadec-6-9-12-15-tetraenoyl, n-C18 4) [cytosol] + 0.18473 L-Phenylalanine [cytosol] + 0.00022333 Protoheme C34H30FeN4O4 [cytosol] + 0.0016444 Phylloquinone [cytosol] + 2116 Plastoquinone [thylakoid lumen] + 0.23611 L-Proline [cytosol] + 2.66454e-15 5-Phospho-alpha-D-ribose 1-diphosphate [cytosol] + 0.03327 Putrescine [cytosol] + 0.0425209 D-Ribulose 1,5-bisphosphate [cytosol] + 0.00022333 Riboflavin C17H20N4O6 [cytosol] + 25.811 Sedoheptulose 1,7-bisphosphate [cytosol] + 5.37873 L-Serine [cytosol] + 0.003787 Sulfate [cytosol] + 0.0067443 Spermidine [cytosol] + 1.36779e-13 Spermidine [periplasm] + 0.023887 Sulfoquinovosyldiacylglycerol (n-C16 0) [cytosol] + 0.0027596 Sulfoquinovosyldiacylglycerol (n-C16 1) [cytosol] + 0.00052434 Sulfoquinovosyldiacylglycerol (n-C18 0) [cytosol] + 0.0030684 Sulfoquinovosyldiacylglycerol (n-C18 1) [cytosol] + 0.0030684 Sulfoquinovosyldiacylglycerol (n-C18 1) [cytosol] + 0.0081564 Sulfoquinovosyldiacylglycerol (n-C18 2) [cytosol] + 0.00025246 Sulfoquinovosyldiacylglycerol (n-C18 3) [cytosol] + 0.00034956 Sulfoquinovosyldiacylglycerol (n-C18 3) [cytosol] + 1e-06 Sulfoquinovosyldiacylglycerol (n-C18 4) [cytosol] + 2116 Succinate [cytosol] + 9.8267e-05 Succinyl-CoA [cytosol] + 94.194 Sucrose C12H22O11 [extracellular space] + 0.00022333 5,6,7,8-Tetrahydrofolate [cytosol] + 0.25278 L-Threonine [cytosol] + 0.482376 Oxidized thioredoxin [cytosol] + 0.071297 L-Tryptophan [cytosol] + 5.353e-05 Undecaprenyl diphosphate [cytosol] + 2.66454e-15 Uracil [cytosol] + 2 Urea CH4N2O [cytosol] + 0.285714 Urea CH4N2O [extracellular space] + 0.13735 UTP C9H11N2O15P3 [cytosol] + 0.31019 L-Valine [cytosol] + 0.0029056 Zeaxanthin [cytosol] + 0.003008 Zinc [cytosol] + 1.38778e-15 Zinc [periplasm] => 0.0850418 3-Phospho-D-glycerate [cytosol] + 38.39 ADP C10H12N5O10P2 [cytosol] + 0.355513 2-Oxoglutarate [cytosol] + 1.95748 CO2 [cytosol] + 2116 Fumarate [cytosol] + 0.201814 (R)-Glycerate [cytosol] + 33.7909 H+ [cytosol] + 0.200027 NAD+ [cytosol] + 0.482264 NADP+ [cytosol] + 9.10024 Ammonium [cytosol] + 64.1972 Phosphate [cytosol] + 0.63107 Diphosphate [cytosol] + 2116 Plastoquinol [thylakoid lumen] + 5.1116 Pyruvate [cytosol] + 25.811 Sedoheptulose 7-phosphate [cytosol] + 94.194 Sucrose C12H22O11 [periplasm] + 0.482376 Reduced thioredoxin [cytosol] + 0.221253 L-Tyrosine [cytosol] + 2.66454e-15 UMP C9H11N2O9P [cytosol] + 0.285714 Urea CH4N2O [periplasm]. Mixotrophic Biomass Ecuation, encoded by rbcL and rbcS and glpX and ilvA and frdA and sdhB and slr0600 and mmsB and sll0480 and upp and ureA and ureB and ureC and ureD and ureE and ureF and ureG and slr0798 and slr2044 and slr2045 and zntC.
- 0.000223 10-Formyltetrahydrofolate [cytosol] + 8.2381 2-Hydroxy-3-oxopropanoate [cytosol] + 8.32667e-16 3-(4-Hydroxyphenyl)pyruvate [cytosol] + 0.000223 5-Methyltetrahydrofolate [cytosol] + 0.000279 Acetyl-CoA [cytosol] + 0.000223 Adenosylcobalamin [cytosol] + 0.39075 L-Alanine [cytosol] + 0.000223 S-Adenosyl-L-methionine [cytosol] + 0.23195 L-Arginine [cytosol] + 0.18658 L-Asparagine [cytosol] + 0.23149 L-Aspartate [cytosol] + 53.6829 ATP C10H12N5O13P3 [cytosol] + 0.00026324 Alpha-Tocopherol [cytosol] + 1.4478e-05 Beta-Tocopherol [cytosol] + 0.004512 Calcium [cytosol] + 0.0034222 Beta-Carotene [cytosol] + 0.021191 Chlorophyll a [cytosol] + 0.000223 Chorismate [cytosol] + 0.0001675 CoA [cytosol] + 0.0030293 Co2+ [cytosol] + 0.1241 CTP C9H12N3O14P3 [cytosol] + 0.003008 Copper [cytosol] + 0.045834 L-Cysteine [cytosol] + 0.026311 DATP C10H12N5O12P3 [cytosol] + 0.024022 DCTP C9H12N3O13P3 [cytosol] + 0.020767 Digalactosyl-diacylglycerol(n-C16) [cytosol] + 0.0015338 Digalactosyl-diacylglycerol(n-C16 1) [cytosol] + 0.0003552 Digalactosyl-diacylglycerol(n-C18 0) [cytosol] + 0.00046418 Digalactosyl-diacylglycerol(n-C18 1) [cytosol] + 0.00046418 Digalactosyl-diacylglycerol(n-C18 1) [cytosol] + 0.0053017 Digalactosyl-diacylglycerol(n-C18 2) [cytosol] + 0.011532 Digalactosyl-diacylglycerol(n-C18 3) [cytosol] + 0.00015136 Digalactosyl-diacylglycerol(n-C18 3) [cytosol] + 0.00062563 Digalactosyl-diacylglycerol(n-C18 4) [cytosol] + 0.024092 DGTP C10H12N5O13P3 [cytosol] + 0.00022376 Delta-Tocopherol [cytosol] + 0.026402 DTTP C10H13N2O14P3 [cytosol] + 0.0025182 Echinenone [cytosol] + 0.0002233 FAD [cytosol] + 0.006816 Fe2+ [cytosol] + 0.006816 Iron (Fe3+) [cytosol] + 0.0016142 Gamma-Carotene [cytosol] + 0.25602 L-Glutamine [cytosol] + 0.27871 L-Glutamate [cytosol] + 0.33982 Glycine [cytosol] + 0.21031 Glycogen C6H10O5 [cytosol] + 0.000223 Reduced glutathione [cytosol] + 1.4478e-05 Gamma-Tocopherol [cytosol] + 0.13259 GTP C10H12N5O14P3 [cytosol] + 394.725 H2O [cytosol] + 645.332 H+ [cytosol] + 0.697297 H+ [periplasm] + 0.000223 Heme A C49H55FeN4O6 [cytosol] + 0.000223 Heme O C49H56FeN4O5 [cytosol] + 0.085649 L-Histidine [cytosol] + 0.28889 L-Isoleucine [cytosol] + 0.1692 Potassium [cytosol] + 0.52501 L-Leucine [cytosol] + 0.025228 Lipid A Disaccharide [cytosol] + 0.1926 L-Lysine [cytosol] + 3.1267e-05 Malonyl CoA C24H33N7O19P3S [cytosol] + 0.090279 L-Methionine [cytosol] + 0.0075733 Magnesium [cytosol] + 0.030329 1,2-Diacyl-3-beta-D-galactosyl-sn-glycerol (n-C16) [cytosol] + 0.0017653 1,2-Diacyl-3-beta-D-galactosyl-sn-glycerol (n-C16 1) [cytosol] + 7.8137e-05 1,2-Diacyl-3-beta-D-galactosyl-sn-glycerol (n-C18 0) [cytosol] + 0.00072349 1,2-Diacyl-3-beta-D-galactosyl-sn-glycerol (n-C18 1) [cytosol] + 0.00072349 1,2-Diacyl-3-beta-D-galactosyl-sn-glycerol (n-C18 1) [cytosol] + 0.0096572 1,2-Diacyl-3-beta-D-galactosyl-sn-glycerol (n-C18 2) [cytosol] + 0.014397 1,2-Diacyl-3-beta-D-galactosyl-sn-glycerol (n-C18 3) [cytosol] + 7.2349e-05 1,2-Diacyl-3-beta-D-galactosyl-sn-glycerol (n-C18 3) [cytosol] + 0.00043409 1,2-Diacyl-3-beta-D-galactosyl-sn-glycerol (n-C18 4) [cytosol] + 0.0002233 5,10-Methylenetetrahydrofolate [cytosol] + 0.003029 Manganese [cytosol] + 0.0030293 Molybdate [cytosol] + 0.003787 Sodium [cytosol] + 8.23814 NADH [cytosol] + 0.00011167 NADP+ [cytosol] + 0.000335 NADPH [cytosol] + 0.025228 Peptidoglycan subunit of Synechocystis sp. PCC8603 [periplasm] + 0.0079965 Phosphatidylglycerol (dihexadecanoyl, n-C16:0) [cytosol] + 0.00013632 Phosphatidylglycerol (dihexadec-9-enoyl, n-C16:1) [cytosol] + 0.00027416 Phosphatidylglycerol (dioctadecanoyl, n-C18:0) [cytosol] + 0.00051025 Phosphatidylglycerol (dioctadec-9-enoyl, n-C18 1) [cytosol] + 0.00051025 Phosphatidylglycerol (dioctadec-11-enoyl, n-C18:1) [cytosol] + 0.0051823 Phosphatidylglycerol (dioctadec-9-12-dienoyl, n-C18 2) [cytosol] + 1e-06 Phosphatidylglycerol (dioctadec-6-9-12-trienoyl, n-C18 3) [cytosol] + 0.0012947 Phosphatidylglycerol (dioctadec-9-12-15-trienoyl, n-C18 3) [cytosol] + 1e-06 Phosphatidylglycerol (dioctadec-6-9-12-15-tetraenoyl, n-C18 4) [cytosol] + 0.18473 L-Phenylalanine [cytosol] + 0.00022333 Protoheme C34H30FeN4O4 [cytosol] + 0.0016444 Phylloquinone [cytosol] + 433 Plastoquinone [thylakoid lumen] + 0.23611 L-Proline [cytosol] + 1.59872e-14 5-Phospho-alpha-D-ribose 1-diphosphate [cytosol] + 0.03327 Putrescine [cytosol] + 0.0546697 D-Ribulose 1,5-bisphosphate [cytosol] + 0.00022333 Riboflavin C17H20N4O6 [cytosol] + 1.23879e-08 Sedoheptulose 1,7-bisphosphate [cytosol] + 2.80168 L-Serine [cytosol] + 0.003787 Sulfate [cytosol] + 0.697297 Spermidine [periplasm] + 0.023887 Sulfoquinovosyldiacylglycerol (n-C16 0) [cytosol] + 0.0027596 Sulfoquinovosyldiacylglycerol (n-C16 1) [cytosol] + 0.00052434 Sulfoquinovosyldiacylglycerol (n-C18 0) [cytosol] + 0.0030684 Sulfoquinovosyldiacylglycerol (n-C18 1) [cytosol] + 0.0030684 Sulfoquinovosyldiacylglycerol (n-C18 1) [cytosol] + 0.0081564 Sulfoquinovosyldiacylglycerol (n-C18 2) [cytosol] + 0.00025246 Sulfoquinovosyldiacylglycerol (n-C18 3) [cytosol] + 0.00034956 Sulfoquinovosyldiacylglycerol (n-C18 3) [cytosol] + 1e-06 Sulfoquinovosyldiacylglycerol (n-C18 4) [cytosol] + 433 Succinate [cytosol] + 9.8267e-05 Succinyl-CoA [cytosol] + 88.1368 Sucrose C12H22O11 [extracellular space] + 0.00022333 5,6,7,8-Tetrahydrofolate [cytosol] + 0.25278 L-Threonine [cytosol] + 4.021e-14 Oxidized thioredoxin [cytosol] + 0.071297 L-Tryptophan [cytosol] + 0.13426 L-Tyrosine [cytosol] + 5.353e-05 Undecaprenyl diphosphate [cytosol] + 1.59872e-14 Uracil [cytosol] + 345.723 Urea CH4N2O [cytosol] + 0.952381 Urea CH4N2O [extracellular space] + 0.13735 UTP C9H11N2O15P3 [cytosol] + 0.31019 L-Valine [cytosol] + 0.0029056 Zeaxanthin [cytosol] + 0.19673 Zinc [periplasm] => 0.109339 3-Phospho-D-glycerate [cytosol] + 53.5467 ADP C10H12N5O10P2 [cytosol] + 8.32667e-16 2-Oxoglutarate [cytosol] + 345.669 CO2 [cytosol] + 433 Fumarate [cytosol] + 8.2381 (R)-Glycerate [cytosol] + 8.23631 NAD+ [cytosol] + 693.97 Ammonium [cytosol] + 53.5429 Phosphate [cytosol] + 0.63107 Diphosphate [cytosol] + 433 Plastoquinol [thylakoid lumen] + 2.53455 Pyruvate [cytosol] + 1.23879e-08 Sedoheptulose 7-phosphate [cytosol] + 0.690553 Spermidine [cytosol] + 6.65571e-08 Sucrose C12H22O11 [cytosol] + 88.1368 Sucrose C12H22O11 [periplasm] + 4.021e-14 Reduced thioredoxin [cytosol] + 1.59872e-14 UMP C9H11N2O9P [cytosol] + 0.952381 Urea CH4N2O [periplasm] + 0.193722 Zinc [cytosol]. Autotrophic Biomass Ecuation, encoded by rbcL and rbcS and glpX and ilvA and frdA and sdhB and ggtA and slr0529 and slr0530 and slr0531 and slr0600 and mmsB and sll0480 and upp and ureA and ureB and ureC and ureD and ureE and ureF and ureG and slr0798 and slr2044 and slr2045 and zntC.

Subsystem: Biomass and maintenance functions